One subsystem of SRR9221904.asm1 (Gibbons-Lab/2021_microbiome_course_data), a genome-scale metabolic model of an organism or community that the file does not name: 6 reactions.
The model file names no subsystems; reactions are grouped by the subsystem or pathway that their identifiers have in BiGG, VMH, KEGG or MetaCyc, so a group may be only a fragment of its pathway.

reaction | equation | compartment | EC | gene rule | PMID
Hydrolysis of galactomannan | Galactomannan(n=4 repeat units mannose, alpha-1,4 man) + 3 H2O -> D-Galactose + 3 D-Mannose | cytosol | - | - | -
Hydrolysis of galactomannan | Galactomannan(n=6 repeat units mannose, alpha-1,4 man) + 5 H2O -> 2 D-Galactose + 4 D-Mannose | cytosol | - | - | -
Hydrolysis of glucomannan | Glucomannan (n=4 repeat units, glc beta-1,4 man) + 3 H2O -> D-Glucose + 3 D-Mannose | cytosol | - | - | -
Hydrolysis of glucomannan | Glucomannan (n=6 repeat units, glc beta-1,4 man) + 5 H2O -> 2 D-Glucose + 4 D-Mannose | cytosol | - | - | -
Mannase | H2O + Mannotriose (beta-1,4) -> D-Mannose + Mannobiose (beta-1,4) | cytosol | - | - | -
Mannase | H2O + Mannobiose (beta-1,4) -> 2 D-Mannose | cytosol | - | - | -

Subsystem: Mannan Metabolism